KBase model GCF_000974425.1: Citrate cycle (TCA cycle)
Organism: Spirosoma radiotolerans
12 reactions and 10 genes.
The model file names no subsystems; reactions are grouped by the subsystem or pathway that their identifiers have in BiGG, VMH, KEGG or MetaCyc, so a group may be only a fragment of its pathway.

1. (S)-malate:NAD+ oxidoreductase, EC 1.1.1.299, 1.1.1.37
   NAD + L-Malate <=> NADH + Oxaloacetate + H+  (cytosol)
   Genes: SD10_RS04550 or SD10_RS24270

2. acetyl-CoA:oxaloacetate C-acetyltransferase (thioester-hydrolysing), EC 2.3.3.1, 2.3.3.16, 2.3.3.3
   H2O + Acetyl-CoA + Oxaloacetate => CoA + H+ + Citrate  (cytosol)
   Genes: SD10_RS00095

3. citrate hydro-lyase (cis-aconitate-forming), EC 4.2.1.3, 4.2.1.4
   Citrate <=> H2O + cis-Aconitate  (cytosol)
   Genes: SD10_RS12095

4. isocitrate hydro-lyase (cis-aconitate-forming), EC 4.2.1.3
   Isocitrate <=> H2O + cis-Aconitate  (cytosol)
   Genes: SD10_RS12095

5. Succinate:CoA ligase (ADP-forming), EC 6.2.1.5
   ATP + CoA + Succinate <=> ADP + Phosphate + Succinyl-CoA  (cytosol)
   Genes: SD10_RS17345 and SD10_RS18365

6. succinyl-CoA:enzyme N6-(dihydrolipoyl)lysine S-succinyltransferase, EC 2.3.1.61
   Succinyl-CoA + Dihydrolipoamide <=> CoA + S-Succinyldihydrolipoamide  (cytosol)
   Genes: SD10_RS00165

7. 3-Carboxy-1-hydroxypropyl-ThPP:lipoamde, EC 1.2.4.2
   Lipoamide + 3-Carboxy-1-hydroxypropyl-ThPP <=> TPP + S-Succinyldihydrolipoamide  (cytosol)
   Genes: SD10_RS00170

8. 2-Oxoglutarate:Thiamin diphosphate 2-oxidoreductase(decarboxylating, EC 1.2.4.2
   2-Oxoglutarate + TPP + H+ => CO2 + 3-Carboxy-1-hydroxypropyl-ThPP  (cytosol)
   Genes: SD10_RS00170

9. (S)-malate hydro-lyase (fumarate-forming), EC 4.2.1.2
   L-Malate <=> H2O + Fumarate  (cytosol)
   Genes: SD10_RS14390

10. Isocitrate:NADP+ oxidoreductase (decarboxylating), EC 1.1.1.42
   NADP + Isocitrate <=> NADPH + H+ + Oxalosuccinate  (cytosol)
   Genes: SD10_RS22410

11. oxalosuccinate carboxy-lyase (2-oxoglutarate-forming), EC 1.1.1.42, 4.1.1.-
   H+ + Oxalosuccinate => CO2 + 2-Oxoglutarate  (cytosol)
   Genes: SD10_RS22410

12. Pyruvate:carbon-dioxide ligase (ADP-forming), EC 6.4.1.1
   ATP + Pyruvate + H2CO3 => ADP + Phosphate + Oxaloacetate + H+  (cytosol)